Valine, leucine and isoleucine biosynthesis in [Clostridium] sp. CAG:1024 (metagenomic species pangenome msp_0720)
Subsystem of Gut microbiome atlas model msp_0720, a genome-scale metabolic model of [Clostridium] sp. CAG:1024 (metagenomic species pangenome msp_0720). It holds 5 reactions.
The model file names no subsystems; reactions are grouped by the subsystem or pathway that their identifiers have in BiGG, VMH, KEGG or MetaCyc, so a group may be only a fragment of its pathway.

reaction | equation | compartment | EC | gene rule | PMID
rxn00735 | NADH + CO2 + 2-Oxobutyrate ⇌ NAD + D-erythro-3-Methylmalate | cytosol | 1.1.1.85 | - | -
rxn00902: 3-Carboxy-3-hydroxy-4-methylpentanoate 3-methyl-2-oxobutanoate-lyase | H2O + Acetyl-CoA + 3-Methyl-2-oxobutanoate → CoA + H+ + 2-Isopropylmalate | cytosol | 2.3.3.13, 4.1.3.12 | - | -
rxn03062: 3-Isopropylmalate:NAD+ oxidoreductase | NAD + 3-Isopropylmalate ⇌ NADH + H+ + 2-isopropyl-3-oxosuccinate | cytosol | 1.1.1.85 | - | -
rxn03437: (R)-2,3-Dihydroxy-3-methylpentanoate hydro-lyase | 2,3-Dihydroxy-3-methylvalerate → H2O + 3MOP | cytosol | 4.2.1.9 | - | -
rxn05109 | H2O + Pyruvate + Acetyl-CoA → CoA + H+ + D-Citramalate | cytosol | 2.3.3.-, 2.3.1.182 | - | -